One subsystem of akk_GCF_023516715.1 (Zhangjyfree/fast-mic-manuscript), a genome-scale metabolic model of an organism or community that the file does not name: 33 reactions and 4 genes.

1. ATP:D-fructose-6-phosphate 1-phosphotransferase, EC 2.7.1.11
   ATP + D-fructose-6-phosphate → H+ + ADP + D-fructose-1,6-bisphosphate  (cytosol)
   Genes: NZ_JAMGSI010000001_1_273 or NZ_JAMGSI010000001_1_3

2. D-fructose-1,6-bisphosphate D-glyceraldehyde-3-phosphate-lyase (glycerone-phosphate-forming), EC 4.1.2.13
   D-fructose-1,6-bisphosphate ⇌ Glycerone-phosphate + Glyceraldehyde3-phosphate  (cytosol)
   Genes: NZ_JAMGSI010000002_1_601

3. Sedoheptulose 1,7-bisphosphate D-glyceraldehyde-3-phosphate-lyase, EC 4.1.2.13
   Sedoheptulose 1,7-bisphosphate ⇌ Glycerone-phosphate + D-Erythrose4-phosphate  (cytosol)
   Genes: NZ_JAMGSI010000002_1_601

4. D-Fructose 1-phosphate D-glyceraldehyde-3-phosphate-lyase, EC 4.1.2.13
   D-fructose-1-phosphate ⇌ Glycerone-phosphate + D-Glyceraldehyde  (cytosol)
   Genes: NZ_JAMGSI010000002_1_601

5. beta-D-fructose-1,6-bisphosphate D-glyceraldehyde-3-phosphate-lyase (glycerone-phosphate-forming), EC 4.1.2.13
   1,6-di-O-phosphonato-beta-D-fructofuranose ⇌ Glycerone-phosphate + Glyceraldehyde3-phosphate  (cytosol)
   Genes: NZ_JAMGSI010000002_1_601

6. D-Fructose 6-phosphate:D-glyceraldehyde-3-phosphate glycolaldehyde transferase, EC 2.2.1.1
   D-fructose-6-phosphate + Glyceraldehyde3-phosphate ⇌ D-Xylulose5-phosphate + D-Erythrose4-phosphate  (cytosol)
   Genes: NZ_JAMGSI010000002_1_847

7. D-Ribulose-5-phosphate 3-epimerase, EC 5.1.3.1
   D-Ribulose5-phosphate ⇌ D-Xylulose5-phosphate  (cytosol)

8. Sedoheptulose-7-phosphate:D-glyceraldehyde-3-phosphate glycolaldehyde transferase, EC 2.2.1.1
   Glyceraldehyde3-phosphate + Sedoheptulose7-phosphate ⇌ ribose-5-phosphate + D-Xylulose5-phosphate  (cytosol)
   Genes: NZ_JAMGSI010000002_1_847

9. D-ribose-5-phosphate aldose-ketose-isomerase, EC 5.3.1.6
   ribose-5-phosphate ⇌ D-Ribulose5-phosphate  (cytosol)

10. D-ribose-5-phosphate aldose-ketose-isomerase, EC 5.3.1.6
   alpha-D-Ribose 5-phosphate ⇌ D-Ribulose5-phosphate  (cytosol)

11. sedoheptulose-7-phosphate:D-glyceraldehyde-3-phosphate glycolaldehydetransferase, EC 2.2.1.1
   ribose-5-phosphate + Aminofructose 6-phosphate ⇌ Sedoheptulose7-phosphate + Iminoerythrose 4-phosphate  (cytosol)
   Genes: NZ_JAMGSI010000002_1_847

12. ATP:Sedoheptulose 7-phosphate 1-phosphotransferase, EC 2.7.1.11
   ATP + Sedoheptulose7-phosphate → H+ + ADP + Sedoheptulose 1,7-bisphosphate  (cytosol)
   Genes: NZ_JAMGSI010000001_1_273 or NZ_JAMGSI010000001_1_3

13. CTP:Sedoheptulose 7-phosphate 1-phosphotransferase, EC 2.7.1.11
   CTP + Sedoheptulose7-phosphate → H+ + CDP + Sedoheptulose 1,7-bisphosphate  (cytosol)
   Genes: NZ_JAMGSI010000001_1_273 or NZ_JAMGSI010000001_1_3

14. UTP:Sedoheptulose 7-phosphate 1-phosphotransferase, EC 2.7.1.11
   UTP + Sedoheptulose7-phosphate → H+ + UDP + Sedoheptulose 1,7-bisphosphate  (cytosol)
   Genes: NZ_JAMGSI010000001_1_273 or NZ_JAMGSI010000001_1_3

15. ITP:Sedoheptulose 7-phosphate 1-phosphotransferase, EC 2.7.1.11
   ITP + Sedoheptulose7-phosphate → H+ + IDP + Sedoheptulose 1,7-bisphosphate  (cytosol)
   Genes: NZ_JAMGSI010000001_1_273 or NZ_JAMGSI010000001_1_3

16. D-Sedoheptulose-7-phosphate:thiamin diphosphate glycolaldehydetransferase, EC 2.2.1.1
   TPP + Sedoheptulose7-phosphate ⇌ ribose-5-phosphate + 2-(1,2-Dihydroxyethyl)-TPP  (cytosol)
   Genes: NZ_JAMGSI010000002_1_847

17. D-xylulose-5-phosphate:thiamin diphosphate glycolaldehydetransferase, EC 2.2.1.1
   TPP + D-Xylulose5-phosphate ⇌ Glyceraldehyde3-phosphate + 2-(1,2-Dihydroxyethyl)-TPP  (cytosol)
   Genes: NZ_JAMGSI010000002_1_847

18. Sedoheptulose-7-phosphate:D-glyceraldehyde-3-phosphate glycolaldehyde transferase, EC 2.2.1.1
   Glyceraldehyde3-phosphate + Sedoheptulose7-phosphate ⇌ D-Xylulose5-phosphate + alpha-D-Ribose 5-phosphate  (cytosol)
   Genes: NZ_JAMGSI010000002_1_847

19. beta-D-Fructose 6-phosphate:D-glyceraldehyde-3-phosphate glycolaldehyde transferase, EC 2.2.1.1
   Glyceraldehyde3-phosphate + 6-O-phosphonato-beta-D-fructofuranose ⇌ D-Xylulose5-phosphate + D-Erythrose4-phosphate  (cytosol)
   Genes: NZ_JAMGSI010000002_1_847

20. sedoheptulose-7-phosphate:D-glyceraldehyde-3-phosphate glycolaldehydetransferase, EC 2.2.1.1
   Aminofructose 6-phosphate + alpha-D-Ribose 5-phosphate ⇌ Sedoheptulose7-phosphate + Iminoerythrose 4-phosphate  (cytosol)
   Genes: NZ_JAMGSI010000002_1_847

21. D-Sedoheptulose-7-phosphate:thiamin diphosphate glycolaldehydetransferase, EC 2.2.1.1
   TPP + Sedoheptulose7-phosphate ⇌ 2-(1,2-Dihydroxyethyl)-TPP + alpha-D-Ribose 5-phosphate  (cytosol)
   Genes: NZ_JAMGSI010000002_1_847

22. CTP:D-fructose-6-phosphate 1-phosphotransferase, EC 2.7.1.11
   CTP + D-fructose-6-phosphate → H+ + CDP + D-fructose-1,6-bisphosphate  (cytosol)
   Genes: NZ_JAMGSI010000001_1_273 or NZ_JAMGSI010000001_1_3

23. UTP:D-fructose-6-phosphate 1-phosphotransferase, EC 2.7.1.11
   UTP + D-fructose-6-phosphate → H+ + UDP + D-fructose-1,6-bisphosphate  (cytosol)
   Genes: NZ_JAMGSI010000001_1_273 or NZ_JAMGSI010000001_1_3

24. ITP:D-fructose-6-phosphate 1-phosphotransferase, EC 2.7.1.11
   ITP + D-fructose-6-phosphate → H+ + IDP + D-fructose-1,6-bisphosphate  (cytosol)
   Genes: NZ_JAMGSI010000001_1_273 or NZ_JAMGSI010000001_1_3

25. ATP:D-tagatose-6-phosphate 1-phosphotransferase, EC 2.7.1.11
   ATP + D-Tagatose 6-phosphate → H+ + ADP + D-Tagatose 1,6-biphosphate  (cytosol)
   Genes: NZ_JAMGSI010000001_1_273 or NZ_JAMGSI010000001_1_3

26. CTP:D-Tagatose 6-phosphate 1-phosphotransferase, EC 2.7.1.11
   CTP + D-Tagatose 6-phosphate → H+ + CDP + D-Tagatose 1,6-biphosphate  (cytosol)
   Genes: NZ_JAMGSI010000001_1_273 or NZ_JAMGSI010000001_1_3

27. UTP:D-Tagatose 6-phosphate 1-phosphotransferase, EC 2.7.1.11
   UTP + D-Tagatose 6-phosphate → H+ + UDP + D-Tagatose 1,6-biphosphate  (cytosol)
   Genes: NZ_JAMGSI010000001_1_273 or NZ_JAMGSI010000001_1_3

28. ITP:D-Tagatose 6-phosphate 1-phosphotransferase, EC 2.7.1.11
   ITP + D-Tagatose 6-phosphate → H+ + IDP + D-Tagatose 1,6-biphosphate  (cytosol)
   Genes: NZ_JAMGSI010000001_1_273 or NZ_JAMGSI010000001_1_3

29. CTP:D-fructose-6-phosphate 1-phosphotransferase, EC 2.7.1.11
   CTP + 6-O-phosphonato-beta-D-fructofuranose → H+ + CDP + 1,6-di-O-phosphonato-beta-D-fructofuranose  (cytosol)
   Genes: NZ_JAMGSI010000001_1_273 or NZ_JAMGSI010000001_1_3

30. UTP:D-fructose-6-phosphate 1-phosphotransferase, EC 2.7.1.11
   UTP + 6-O-phosphonato-beta-D-fructofuranose → H+ + UDP + 1,6-di-O-phosphonato-beta-D-fructofuranose  (cytosol)
   Genes: NZ_JAMGSI010000001_1_273 or NZ_JAMGSI010000001_1_3

31. ITP:D-fructose-6-phosphate 1-phosphotransferase, EC 2.7.1.11
   ITP + 6-O-phosphonato-beta-D-fructofuranose → H+ + IDP + 1,6-di-O-phosphonato-beta-D-fructofuranose  (cytosol)
   Genes: NZ_JAMGSI010000001_1_273 or NZ_JAMGSI010000001_1_3

32. ATP:D-fructose-6-phosphate 1-phosphotransferase, EC 2.7.1.11
   ATP + 6-O-phosphonato-beta-D-fructofuranose → H+ + ADP + 1,6-di-O-phosphonato-beta-D-fructofuranose  (cytosol)
   Genes: NZ_JAMGSI010000001_1_273 or NZ_JAMGSI010000001_1_3

33. Ribulose Phosphate 3 Epimerase, EC 5.1.3.1
   L-ribulose-5-phosphate ⇌ L-Xylulose 5-phosphate  (cytosol)

Subsystem: formaldehyde assimilation II (assimilatory RuMP Cycle)